Pathway: Cyanoamino acid metabolism - Caulobacter sp. FWC26
KEGG pathway cauf00460
Organism: Caulobacter sp. FWC26 (Prokaryotes > Bacteria > Alphaproteobacteria > Caulobacter)
The steps and any description are KEGG's general ones. This genome's genes are matched to them by orthology.
Only part of this genome's gene assignments is listed here.
Class: Metabolism > Metabolism of other amino acids

Reactions
L-Asparagine => L-Aspartate. L-Asparagine + H2O <=> L-Aspartate + Ammonia (R00485, EC 3.5.1.1). Catalysed by L-asparaginase / beta-aspartyl-peptidase: CSW63_02060, CSW63_02125.
3-Cyano-L-alanine => gamma-Glutamyl-beta-cyanoalanine. 3-Cyano-L-alanine + L-Glutamate <=> gamma-Glutamyl-beta-cyanoalanine + H2O (R03970, EC 2.3.2.2). Catalysed by gamma-glutamyltranspeptidase / glutathione hydrolase: ggt (CSW63_02005), ggt (CSW63_04665), ggt (CSW63_17880).
3-Aminopropiononitrile => gamma-Glutamyl-beta-aminopropiononitrile. 3-Aminopropiononitrile + L-Glutamate <=> gamma-Glutamyl-beta-aminopropiononitrile + H2O (R03971, EC 2.3.2.2). Catalysed by gamma-glutamyltranspeptidase / glutathione hydrolase: ggt.
Dhurrin => (S)-4-Hydroxymandelonitrile. Dhurrin + H2O <=> (S)-4-Hydroxymandelonitrile + beta-D-Glucose (R10035, EC 3.2.1.21). Catalysed by beta-glucosidase: CSW63_06175, CSW63_08145, CSW63_10125, CSW63_12160, CSW63_15060, CSW63_15065, CSW63_17825, CSW63_18290, CSW63_19160; beta-glucosidase: CSW63_09660, CSW63_21655.
Glycine <=> L-Serine. 5,10-Methylenetetrahydrofolate + Glycine + H2O <=> Tetrahydrofolate + L-Serine (R00945, EC 2.1.2.1). Catalysed by glycine hydroxymethyltransferase: CSW63_13975.
Prunasin => Mandelonitrile. Prunasin + H2O <=> Mandelonitrile + D-Glucose (R02558, EC 3.2.1.21). Catalysed by beta-glucosidase: CSW63_06175, CSW63_08145, CSW63_10125, CSW63_12160, CSW63_15060, CSW63_15065, CSW63_17825, CSW63_18290, CSW63_19160; beta-glucosidase: CSW63_09660, CSW63_21655.
Amygdalin => Prunasin. Prunasin + D-Glucose <=> Amygdalin + H2O (R02985, EC 3.2.1.21). Catalysed by beta-glucosidase: CSW63_06175, CSW63_08145, CSW63_10125, CSW63_12160, CSW63_15060, CSW63_15065, CSW63_17825, CSW63_18290, CSW63_19160; beta-glucosidase: CSW63_09660, CSW63_21655.
Lotaustralin => (2R)-2-Hydroxy-2-methylbutanenitrile. Lotaustralin + H2O <=> (2R)-2-Hydroxy-2-methylbutanenitrile + beta-D-Glucose (R10039, EC 3.2.1.21). Catalysed by beta-glucosidase: CSW63_06175, CSW63_08145, CSW63_10125, CSW63_12160, CSW63_15060, CSW63_15065, CSW63_17825, CSW63_18290, CSW63_19160; beta-glucosidase: CSW63_09660, CSW63_21655.
Linamarin => Acetone cyanohydrin. Linamarin + H2O <=> Acetone cyanohydrin + beta-D-Glucose (R10040, EC 3.2.1.21). Catalysed by beta-glucosidase: CSW63_06175, CSW63_08145, CSW63_10125, CSW63_12160, CSW63_15060, CSW63_15065, CSW63_17825, CSW63_18290, CSW63_19160; beta-glucosidase: CSW63_09660, CSW63_21655.
